16bestgem Ectocarpus sp6 SP: glycine betaine degradation II (mammalian)
Organism: Ectocarpus
3 reactions and 7 genes.

1. Trimethylaminoacetate:L-homosysteine S-methyltransferase (2.1.1.5-RXN)
   L-homocysteine + glycine betaine => L-methionine + N,N-dimethylglycine  (cytosol)
   Genes: (Ecto_sp6_S_contig7_15995_1) or (Ecto_sp6_S_contig7_15995_1 and Ecto_sp6_S_contig7_15994_1) or (Ecto_sp6_S_contig7_15994_1)

2. 5,10-Methylenetetrahydrofolate:glycine hydroxymethyltransferase (GLYOHMETRANS-RXN)
   L-serine + a tetrahydrofolate <=> glycine + a 5,10-methylenetetrahydrofolate + H2O  (cytosol)
   Genes: (Ecto_sp6_S_contig31_9478_1) or (Ecto_sp6_S_contig51_13562_1) or (Ecto_sp6_S_contig115_1691_1) or (Ecto_sp6_S_contig144_3795_1)

3. RXN-22741
   sarcosine + a tetrahydrofolate + an oxidized electron-transfer flavoprotein + H+ => glycine + a 5,10-methylenetetrahydrofolate + a reduced electron-transfer flavoprotein  (cytosol)
   Genes: Ecto_sp6_S_contig45_12428_1